Lysine degradation in an organism or community that the file does not name
Subsystem of S90_minglc_871_04-11-2021 (andreas-wagner-uzh/community-assembly-2022), a genome-scale metabolic model of an organism or community that the file does not name. It holds 8 reactions.
The model file names no subsystems; reactions are grouped by the subsystem or pathway that their identifiers have in BiGG, VMH, KEGG or MetaCyc, so a group may be only a fragment of its pathway.

- NADPH + H+ + delta1-Piperideine-2-carboxylate → NADP + L-Pipecolate in the cytosol. L-Pipecolate:NADP+ 2-oxidoreductase, no gene assigned.
- NAD + btcoa ⇌ NADH + H+ + b2coa in the cytosol. Butanoyl-CoA:(acceptor) 2,3-oxidoreductase, no gene assigned.
- L-Lysine + actp → Phosphate + N6-Acetyl-L-lysine in the cytosol. Acetyl-phosphate:L-lysine N6-acetyltransferase, no gene assigned.
- 2-Oxoglutarate + N6-Acetyl-L-lysine ⇌ L-Glutamate + 2-Oxo-6-acetamidocaproate in the cytosol. N6-Acetyl-L-lysine:2-oxoglutarate aminotransferase, no gene assigned.
- H2O + 2-Oxo-6-acetamidocaproate → Acetate + 2-Oxo-6-aminocaproate in the cytosol. 6-Acetamido-2-oxohexanoate amidohydrolase, no gene assigned.
- H2O + NAD + 2,5-Diaminohexanoate ⇌ NADH + NH3 + H+ + 2-Amino-5-oxohexanoate in the cytosol. 2,5-Diaminohexanoate:NAD+ oxidoreductase (deaminating), no gene assigned.
- H2O + NADP + Allysine → NADPH + H+ + L-2-Aminoadipate in the cytosol. L-2-Aminoadipate-6-semialdehyde:NADP+ 6-oxidoreductase, no gene assigned.
- btcoa + acac ⇌ but + aacoa in the cytosol. Butanoyl-CoA:acetoacetate CoA-transferase, no gene assigned.